Phenylalanine, tyrosine and tryptophan biosynthesis in Staphylothermus hellenicus (strain DSM 12710 / JCM 10830 / BK20S6-10-b1 / P8)
Subsystem of Path2Models BMID000000140958, a genome-scale metabolic model of Staphylothermus hellenicus (strain DSM 12710 / JCM 10830 / BK20S6-10-b1 / P8). It holds 8 reactions and 2 genes.
The model assigns no subsystems; reactions are grouped by the KEGG pathway of their KEGG reaction, so a group may be only a fragment of its pathway. Arrows are two-way because the pipeline did not curate directions.

reaction | equation | compartment | EC | gene rule | PMID
MNXR32524_i: L-tyrosine:2-oxoglutarate aminotransferase | 2-oxoglutarate + L-tyrosine zwitterion ⇌ 3-(4-hydroxyphenyl)pyruvate + L-glutamate | intracellular | 2.6.1.1, 2.6.1.5, 2.6.1.57, 2.6.1.9 | SHELL_RS02685 | -
MNXR14134_i: L-Tyrosine:oxygen oxidoreductase (deaminating) | H(+) + H2O + dioxygen + L-tyrosine zwitterion ⇌ H(+) + NH4(+) + 3-(4-hydroxyphenyl)pyruvate + hydrogen peroxide | intracellular | 1.4.3.2 | SHELL_RS02685 | -
MNXR18726_i: L-tyrosine:pyruvate aminotransferase | pyruvate + L-tyrosine zwitterion ⇌ 3-(4-hydroxyphenyl)pyruvate + L-alanine zwitterion | intracellular | 2.6.1.58 | SHELL_RS02685 | -
MNXR8072_i: L-phenylalanine:pyruvate aminotransferase | pyruvate + L-phenylalanine ⇌ keto-phenylpyruvate + L-alanine zwitterion | intracellular | 2.6.1.58 | SHELL_RS02685 | -
MNXR32168_i: L-Phenylalanine:2-oxoglutarate aminotransferase | 2-oxoglutarate + L-phenylalanine ⇌ keto-phenylpyruvate + L-glutamate | intracellular | 2.6.1.1, 2.6.1.24, 2.6.1.42, 2.6.1.5, 2.6.1.57, 2.6.1.58, 2.6.1.60, 2.6.1.7, 2.6.1.9 | SHELL_RS02685 | -
MNXR7121_i: L-phenylalanine:NAD+ oxidoreductase (deaminating) | H2O + NAD(+) + L-phenylalanine ⇌ H(+) + NADH(2-) + NH4(+) + keto-phenylpyruvate | intracellular | 1.4.1.20, 1.4.1.9 | SHELL_RS02685 | -
MNXR10200_i: L-Phenylalanine:oxygen oxidoreductase (deaminating) | H2O + dioxygen + L-phenylalanine ⇌ NH4(+) + keto-phenylpyruvate + hydrogen peroxide | intracellular | 1.4.3.2 | SHELL_RS02685 | -
MNXR1594_i: 2-Dehydro-3-deoxy-D-arabino-heptonate 7-phosphate phosphate-lyase (cyclyzing) | (-)-3-dehydroquinate + phosphate ⇌ 7-phospho-2-dehydro-3-deoxy-D-arabino-heptonate | intracellular | 4.2.3.4, 4.6.1.3 | MetaCyc_GC4A_1566_MONOMER | -

Genes: SHELL_RS02685, MetaCyc_GC4A_1566_MONOMER